AGORA2 Alloscardovia omnicolens DSM 21503: Histidine metabolism
Organism: Alloscardovia omnicolens DSM 21503
10 reactions and 10 genes.

reaction | equation | compartment | EC | gene rule | PMID
ATPPRT: ATP phosphoribosyltransferase | ATP + 5-Phospho-alpha-D-ribose 1-diphosphate -> Diphosphate + 1-(5-Phosphoribosyl)-ATP | cytosol | 2.4.2.17 | hisG [G464_RS0101440] | -
PRATPP: phosphoribosyl-ATP pyrophosphatase | H2O + 1-(5-Phosphoribosyl)-ATP -> H+ + Diphosphate + 1-(5-Phosphoribosyl)-AMP | cytosol | 3.6.1.31 | G464_RS0101435 and hisI [G464_RS0101420] | -
PRAMPC: phosphoribosyl-AMP cyclohydrolase | H2O + 1-(5-Phosphoribosyl)-AMP -> 1-(5-Phosphoribosyl)-5-[(5-phosphoribosylamino)methylideneamino]imidazole-4-carboxamide | cytosol | 3.5.4.19 | hisI [G464_RS0101420] and G464_RS0101435 | -
PRMICI: 1-(5-phosphoribosyl)-5-[(5-phosphoribosylamino)methylideneamino)imidazole-4-carboxamide isomerase | 1-(5-Phosphoribosyl)-5-[(5-phosphoribosylamino)methylideneamino]imidazole-4-carboxamide <-> 5-[(5-phospho-1-deoxyribulos-1-ylamino)methylideneamino]-1-(5-phosphoribosyl)imidazole-4-carboxamide | cytosol | 5.3.1.16 | priA [G464_RS0100880] | -
IG3PS: Imidazole-glycerol-3-phosphate synthase | L-glutamine + 5-[(5-phospho-1-deoxyribulos-1-ylamino)methylideneamino]-1-(5-phosphoribosyl)imidazole-4-carboxamide -> 5-Amino-1-(5-Phospho-D-ribosyl)imidazole-4-carboxamide + D-erythro-1-(Imidazol-4-yl)glycerol 3-phosphate + L-glutamate + H+ | cytosol | 2.4.2.- | hisH [G464_RS0100885] and hisF [G464_RS0101415] | -
IGPDH: imidazoleglycerol-phosphate dehydratase | D-erythro-1-(Imidazol-4-yl)glycerol 3-phosphate -> H2O + 3-(Imidazol-4-yl)-2-oxopropyl phosphate | cytosol | 4.2.1.19 | hisB [G464_RS0100895] | -
HSTPTr: Histidinol-phosphate aminotransferase (EC 2.6.1.9) | 2-Oxoglutarate + L-Histidinol phosphate <-> L-glutamate + 3-(Imidazol-4-yl)-2-oxopropyl phosphate | cytosol | 2.6.1.9 | G464_RS0100900 and unknown gene | -
HISTP: histidinol-phosphatase | H2O + L-Histidinol phosphate -> L-Histidinol + phosphate | cytosol | 3.1.3.15 | hisN [G464_RS0107475] | -
HISTDOX: L-histidinol:NAD+ oxidoreductase | L-Histidinol + NAD+ <-> H+ + L-Histidinal + NADH | cytosol | - | hisD [G464_RS0100905] | -
HISTLOX: L-histidinal:NAD+ oxidoreductase | H2O + L-Histidinal + NAD+ -> 2 H+ + L-histidine + NADH | cytosol | - | hisD [G464_RS0100905] | -